Pathway: Glutathione metabolism - Lactococcus lactis subsp. lactis IO-1
KEGG pathway lls00480
Organism: Lactococcus lactis subsp. lactis IO-1 (Prokaryotes > Bacteria > Bacilli > Lactococcus)
Projected from a reference pathway through KEGG orthologs, so not all of it need apply to this organism.
Class: Metabolism > Metabolism of other amino acids

Reactions:
* NADPH + Glutathione disulfide => NADP+ + Glutathione. 2 Glutathione + NADP+ <=> Glutathione disulfide + NADPH + H+ (R00115, EC 1.8.1.7). Catalysed by glutathione reductase (NADPH): gshR (lilo_0781).
* Glutathione => Glutathione disulfide. Hydrogen peroxide + 2 Glutathione <=> Glutathione disulfide + 2 H2O (R00274, EC 1.11.1.9). Catalysed by glutathione peroxidase: gpo (lilo_1334).
* Cys-Gly => Glycine + L-Cysteine. Cys-Gly + H2O <=> L-Cysteine + Glycine (R00899, EC 3.4.11.2). Catalysed by aminopeptidase N: pepN (lilo_0264).
* R-S-Cysteinylglycine => S-Substituted L-cysteine + Glycine. R-S-Cysteinylglycine + H2O <=> S-Substituted L-cysteine + Glycine (R04951, EC 3.4.11.2). Catalysed by aminopeptidase N: pepN.
* NADP+ => NADPH. Isocitrate + NADP+ <=> 2-Oxoglutarate + CO2 + NADPH + H+ (R00267, EC 1.1.1.42). Catalysed by isocitrate dehydrogenase: icd (lilo_0540).
* NADP+ => NADPH. 6-Phospho-D-gluconate + NADP+ <=> D-Ribulose 5-phosphate + CO2 + NADPH + H+ (R01528, EC 1.1.1.44). Catalysed by 6-phosphogluconate dehydrogenase: gnd (lilo_0507), gntZ (lilo_2156).
* NADP+ => NADPH. beta-D-Glucose 6-phosphate + NADP+ <=> D-Glucono-1,5-lactone 6-phosphate + NADPH + H+ (R02736, EC 1.1.1.363, 1.1.1.49). Catalysed by glucose-6-phosphate 1-dehydrogenase: zwf (lilo_2190).
